One subsystem of 1585.34 (Tjmoutinho/Lactobacillus), a genome-scale metabolic model of Lactobacillus delbrueckii subsp. bulgaricus: 6 reactions and 7 genes.
The model file names no subsystems; reactions are grouped by the subsystem or pathway that their identifiers have in BiGG, VMH, KEGG or MetaCyc, so a group may be only a fragment of its pathway.

1. beta-Alanyl-N(pai)-methyl-L-histidine hydrolase, EC 3.4.13.20, 3.4.13.5
   H2O + Anserine <-> beta-Alanine + 1-Methylhistidine  (cytosol)
   Genes: 1585__SBML_DOTSBML_DOT__peg.1488 or 1585__SBML_DOTSBML_DOT__peg.1589

2. N-Formyl-L-aspartate amidohydrolase, EC 3.5.1.15, 3.5.1.8
   H2O + N-Formyl-L-aspartate <-> L-Aspartate + Formate  (cytosol)
   Genes: 1585__SBML_DOTSBML_DOT__peg.289

3. N-Formimino-L-glutamate formiminohydrolase, EC 3.5.3.8
   L-Glutamate + Formamide -> H2O + N-Formimino-L-glutamate  (cytosol)
   Genes: 1585__SBML_DOTSBML_DOT__peg.1345

4. 5-Formiminotetrahydrofolate:L-glutamate N-formiminotransferase, EC 2.1.2.5
   L-Glutamate + 5-Formiminotetrahydrofolate <-> Tetrahydrofolate + N-Formimino-L-glutamate  (cytosol)
   Genes: 1585__SBML_DOTSBML_DOT__peg.1320

5. L-histidine carboxy-lyase (histamine-forming), EC 4.1.1.22, 4.1.1.28
   H+ + L-Histidine <-> CO2 + Histamine  (cytosol)
   Genes: 1585__SBML_DOTSBML_DOT__peg.457

6. D-erythro-1-(Imidazol-4-yl)glycerol 3-phosphate hydro-lyase, EC 4.2.1.19
   D-erythro-imidazol-glycerol-phosphate -> H2O + imidazole acetol-phosphate  (cytosol)
   Genes: 1585__SBML_DOTSBML_DOT__peg.1243

Subsystem: Histidine metabolism